eciML1515-isozyme (HanhanXioyoge/ECOMAP): Alternate Carbon Metabolism (part 1 of 2)
Organism: Escherichia coli str. K-12 substr. MG1655
242 reactions and 166 genes.
The model file names no subsystems; reactions are grouped by the subsystem or pathway that their identifiers have in BiGG, VMH, KEGG or MetaCyc, so a group may be only a fragment of its pathway.

- 2-Dehydro-L-gulonate + H+ + NADH + 1.29371e-05 prot_pool => D-Gluconate + NAD+ in the cytosol. 2-Dehydro-L-gulonate reductase to gluconate (NADH), encoded by ghrB.
- 2-Dehydro-L-gulonate + H+ + NADPH + 1.29371e-05 prot_pool => D-Gluconate + NADP+ in the cytosol. 2-Dehydro-L-gulonate reductase to gluconate (NADPH), encoded by ghrB.
- 2-Dehydro-L-gulonate + H+ + NADH + 1.29371e-05 prot_pool => L-Idonate + NAD+ in the cytosol. 2-dehydro-L-gulonate reductase (NADH), encoded by ghrB.
- L-Idonate + NAD+ + 0.0807508 prot_pool => 5-Dehydro-D-gluconate + H+ + NADH in the cytosol. L-idonate 5-dehydrogenase (reversible) (EC 1.1.1.264, 1.1.1.366), encoded by idnD.
- 5-Dehydro-D-gluconate + H+ + NADPH + 0.0208811 prot_pool => D-Gluconate + NADP+ in the cytosol. 5-dehydro-D-gluconate reductase (EC 1.1.1.69), encoded by idnO.
- 5-Dehydro-D-gluconate + H+ + NADH + 0.0807508 prot_pool => L-Idonate + NAD+ in the cytosol. L-idonate 5-dehydrogenase (EC 1.1.1.264, 1.1.1.366), encoded by idnD.
- 5-Dehydro-D-gluconate + H+ + NADPH + 0.0807508 prot_pool => L-Idonate + NADP+ in the cytosol. L-indonate 5-dehydrogenase (NADP) (EC 1.1.1.264), encoded by idnD.
- 2-Dehydro-L-gulonate + H+ + NADPH + 1.29371e-05 prot_pool => L-Idonate + NADP+ in the cytosol. 2-dehydro-L-gulonate reductase (NADPH), encoded by ghrB.
- 2-hydroxycyclohepta-1,4,6-triene-1-carboxyl-CoA + H2O + 0.259154 prot_pool => 2-hydroxycyclohepta-1,4,6-triene-1-carboxylate + CoA in the cytosol. 2-hydroxycyclohepta-1,4,6-triene-1-carboxyl-CoA thioesterase, encoded by paaY.
- 3-hydroxycinnamic acid + H+ + NADH + O2 + 7.44188 prot_pool => 2,3-dihydroxicinnamic acid + H2O + NAD+ in the cytosol. 3-hydroxycinnamate hydroxylase (EC 1.14.13.127), encoded by mhpA.
- 2,3-dihydroxicinnamic acid + O2 + 0.327548 prot_pool => H+ + 2-hydroxy-6-ketononatrienedioate in the cytosol. 2,3-dihydroxycinnamate 1,2-dioxygenase (EC 1.13.11.16), encoded by mhpB.
- H2O + 2-hydroxy-6-ketononatrienedioate + 4.43569 prot_pool => Fumarate + H+ + 2-Oxopent-4-enoate in the cytosol. 2-hydroxy-6-ketononotrienedioate hydrolase (EC 3.7.1.14), encoded by mhpC.
- H2O + 2-Oxopent-4-enoate + 0.0319636 prot_pool => 4-Hydroxy-2-oxopentanoate in the cytosol. 2-oxopent-4-enoate hydratase (EC 4.2.1.80), encoded by mhpD.
- 4-Hydroxy-2-oxopentanoate + 0.0282661 prot_pool => Acetaldehyde + Pyruvate in the cytosol. 4-hydroxy-2-oxopentanoate aldolase (EC 4.1.3.39, 4.1.2.n4), encoded by mhpE.
- Glyceraldehyde 3-phosphate + Pyruvate + 2.37678 prot_pool => 2-Dehydro-3-deoxy-D-galactonate 6-phosphate in the cytosol. 2-dehydro-3-deoxy-6-phosphogalactonate aldolase (reversible) (EC 4.1.2.21, 4.1.2.55), encoded by dgoA.
- 2-Dehydro-3-deoxy-D-galactonate 6-phosphate + 2.37678 prot_pool => Glyceraldehyde 3-phosphate + Pyruvate in the cytosol. 2-dehydro-3-deoxy-6-phosphogalactonate aldolase (EC 4.1.2.21, 4.1.2.55), encoded by dgoA.
- Glyceraldehyde 3-phosphate + H2O + 0.351563 prot_pool => D-Glyceraldehyde + Phosphate in the cytosol. Glyceraldehyde-3-phosphate phosphatase, encoded by hxpB.
- L-Lactaldehyde + Pyruvate + 0.0179692 prot_pool => 2-dehydro-3-deoxy-L-rhamnonate in the cytosol. 2-keto-3-deoxy-L-rhamnonate aldolase (reversible), encoded by yfaU.
- 2-dehydro-3-deoxy-L-rhamnonate + 0.0179692 prot_pool => L-Lactaldehyde + Pyruvate in the cytosol. 2-keto-3-deoxy-L-rhamnonate aldolase, encoded by yfaU.
- H2O + L-Lactaldehyde + NAD+ + 0.019068 prot_pool => 2 H+ + L-Lactate + NADH in the cytosol. Lactaldehyde dehydrogenase (EC 1.2.1.22), encoded by aldA.
- H+ + L-Lactaldehyde + NADH + 0.119023 prot_pool => (S)-Propane-1,2-diol + NAD+ in the cytosol. Lacaldehyde reductase (S-propane-1,2-diol forming) (EC 1.1.1.77), encoded by fucO.
- (S)-Propane-1,2-diol + NAD+ + 0.119023 prot_pool => H+ + L-Lactaldehyde + NADH in the cytosol. Lacaldehyde reductase (S-propane-1,2-diol forming) (reversible) (EC 1.1.1.77), encoded by fucO.
- H+ + L-Lactaldehyde + NADPH + 0.168791 prot_pool => (S)-Propane-1,2-diol + NADP+ in the cytosol. Lacaldehyde reductase (S-propane-1,2-diol forming), encoded by yahK.
- Dihydroxyacetone phosphate + L-Lactaldehyde + 0.920177 prot_pool => L-Rhamnulose 1-phosphate in the cytosol. Rhamnulose-1-phosphate aldolase (reversible) (EC 4.1.2.19), encoded by rhaD.
- L-Rhamnulose 1-phosphate + 0.218632 prot_pool => Dihydroxyacetone phosphate + L-Lactaldehyde in the cytosol. Rhamnulose-1-phosphate aldolase (EC 4.1.2.19), encoded by rhaD.
- Dihydroxyacetone phosphate + H2O + 5.28864 prot_pool => Dihydroxyacetone + Phosphate in the cytosol. Alkaline phosphatase (EC 3.1.3.2, 3.1.3.1), encoded by yqaB.
- Dihydroxyacetone + Phosphoenolpyruvate + 6.08077 prot_pool => Dihydroxyacetone phosphate + Pyruvate in the cytosol. Dihydroxyacetone phosphotransferase (EC 2.7.1.121), encoded by dhaK and dhaM and ptsI and ptsH and dhaL.
- Dihydroxyacetone phosphate + H+ + NADPH + 0.170762 prot_pool => Glycerol 3-phosphate + NADP+ in the cytosol. Glycerol-3-phosphate dehydrogenase (NADP) (reversible) (EC 1.1.1.94), encoded by gpsA.
- Glycerol 3-phosphate + NADP+ + 0.170762 prot_pool => Dihydroxyacetone phosphate + H+ + NADPH in the cytosol. Glycerol-3-phosphate dehydrogenase (NADP) (EC 1.1.1.94), encoded by gpsA.
- Pyruvate + Succinate + 0.46981 prot_pool => Methylisocitrate in the cytosol. Methylisocitrate lyase (reversible) (EC 4.1.3.30), encoded by prpB.
- Methylisocitrate + 0.46981 prot_pool => Pyruvate + Succinate in the cytosol. Methylisocitrate lyase (EC 4.1.3.30), encoded by prpB.
- Propanoyl-CoA + Succinate + 1.0529 prot_pool => Propionate (n-C3:0) + Succinyl-CoA in the cytosol. Propanoyl-CoA: succinate CoA-transferase (EC 2.8.3.1), encoded by scpC.
- ATP + Propionate (n-C3:0) + 0.100426 prot_pool => ADP + Propanoyl phosphate in the cytosol. Propionate kinase (reversible) (EC 2.7.2.15), encoded by tdcD.
- ADP + Propanoyl phosphate + 0.145454 prot_pool => ATP + Propionate (n-C3:0) in the cytosol. Propionate kinase (EC 2.7.2.15), encoded by tdcD.
- Succinyl-CoA + 0.450642 prot_pool => (S)-Methylmalonyl-CoA in the cytosol. Methylmalonyl-CoA mutase, encoded by scpA.
- H+ + (S)-Methylmalonyl-CoA + 0.0600267 prot_pool => CO2 + Propanoyl-CoA in the cytosol. Methylmalonyl-CoA decarboxylase (EC 4.1.1.9, 4.1.1.41), encoded by scpB.
- H2O + Oxaloacetate + Propanoyl-CoA + 0.520556 prot_pool => 2-Methylcitrate + CoA + H+ in the cytosol. 2-methylcitrate synthase (EC 2.3.3.5), encoded by prpC.
- 2-Methylcitrate + 20.8148 prot_pool => Cis-2-Methylaconitate + H2O in the cytosol. 2-methylcitrate dehydratase (EC 4.2.1.79), encoded by prpD.
- Cis-2-Methylaconitate + H2O + 16.9805 prot_pool => Methylisocitrate in the cytosol. 2-methylisocitrate dehydratase (EC 4.2.1.99), encoded by acnB.
- Methylisocitrate + 8.65722 prot_pool => Cis-2-Methylaconitate + H2O in the cytosol. 2-methylisocitrate dehydratase (reversible) (EC 4.2.1.99), encoded by acnB.
- NADP+ + Propanoyl-CoA + 0.140086 prot_pool => H+ + NADPH + Propenoyl-CoA in the cytosol. Propanoyl-CoA:NADP+ 2-oxidoreductase (EC 1.3.1.-, 1.3.1.84), encoded by yhdH.
- H+ + NADPH + Propenoyl-CoA + 0.136103 prot_pool => NADP+ + Propanoyl-CoA in the cytosol. Propanoyl-CoA:NADP+ 2-oxidoreductase (reversible) (EC 1.3.1.-, 1.3.1.84), encoded by yhdH.
- Phosphate + Propanoyl-CoA + 0.0142911 prot_pool => CoA + Propanoyl phosphate in the cytosol. Phosphate acetyltransferase (EC 2.3.1.8, 2.3.1.222), encoded by pta.
- H2O + 2-dehydro-3-deoxy-L-rhamnonate + 0.249189 prot_pool => L-rhamnonate in the cytosol. L-rhamnonate dehydratase (reversible), encoded by rhmD.
- L-rhamnonate + 0.249189 prot_pool => H2O + 2-dehydro-3-deoxy-L-rhamnonate in the cytosol. L-rhamnonate dehydratase, encoded by rhmD.
- 3-(3-hydroxy-phenyl)propionate + H+ + NADH + O2 + 7.15637 prot_pool => 3-(2,3-Dihydroxyphenyl)propanoate + H2O + NAD+ in the cytosol. 3-(3-hydroxy-phenyl)propionate hydroxylase (EC 1.14.13.127), encoded by mhpA.
- 3-(2,3-Dihydroxyphenyl)propanoate + O2 + 0.27316 prot_pool => H+ + 2-Hydroxy-6-oxonona-2,4-diene-1,9-dioate in the cytosol. 2,3-dihydroxypheylpropionate 1,2-dioxygenase (EC 1.13.11.16), encoded by mhpB.
- H2O + 2-Hydroxy-6-oxonona-2,4-diene-1,9-dioate + 4.43569 prot_pool => H+ + 2-Oxopent-4-enoate + Succinate in the cytosol. 2-hydroxy-6-ketonona-2,4-dienedioic acid hydrolase (EC 3.7.1.14), encoded by mhpC.
- 1,4-alpha-D-glucan + 0.00336176 prot_pool => Maltohexaose in the cytosol. Alpha-amylase, encoded by amyA.
- Maltose + Maltohexaose + 0.0717315 prot_pool => D-Glucose + Maltoheptaose in the cytosol. Amylomaltase (maltohexaose) (EC 2.4.1.25), encoded by malQ.
- Acetyl-CoA + D-Glucose + 0.337634 prot_pool => 6-Acetyl-D-glucose + CoA in the cytosol. D-glucose O-acetyltransferase (EC 2.3.1.79), encoded by maa.
- 6-Acetyl-D-glucose + CoA + 0.337634 prot_pool => Acetyl-CoA + D-Glucose in the cytosol. D-glucose O-acetyltransferase (reversible) (EC 2.3.1.79), encoded by maa.
- Acetyl-CoA + Butyrate (n-C4:0) + 0.0445268 prot_pool => Acetate + Butanoyl-CoA in the cytosol. Acetyl-CoA:butyrate-CoA transferase (EC 2.8.3.8), encoded by atoA and atoD.
- Acetyl-CoA + Hexanoate (n-C6:0) + 0.0445268 prot_pool => Acetate + Hexanoyl-CoA (n-C6:0CoA) in the cytosol. Acetyl-CoA:hexanoate-CoA transferase (EC 2.8.3.8), encoded by atoA and atoD.
- Acetyl-CoA + Maltose + 0.337634 prot_pool => Acetyl-maltose + CoA in the cytosol. Maltose O-acetyltransferase (EC 2.3.1.79), encoded by maa.
- Acetyl-maltose + CoA + 0.337634 prot_pool => Acetyl-CoA + Maltose in the cytosol. Maltose O-acetyltransferase (reversible) (EC 2.3.1.79), encoded by maa.
- Maltose + Maltotriose + 0.0243919 prot_pool => D-Glucose + Maltotetraose in the cytosol. Amylomaltase (maltotriose) (EC 2.4.1.25), encoded by malQ.
- D-Glucose + 2.76344 prot_pool => D-Fructose in the cytosol. Xylose isomerase (EC 5.3.1.5), encoded by xylA.
- ATP + D-Fructose + 0.644841 prot_pool => ADP + D-Fructose 6-phosphate + H+ in the cytosol. Hexokinase (D-fructose:ATP) (EC 2.7.1.1, 2.7.1.4), encoded by mak.
- D-Fructose 6-phosphate + 0.370974 prot_pool => Allulose 6-phosphate in the cytosol. Allulose 6-phosphate epimerase (reversible) (EC 5.1.3.-), encoded by alsE.
- Allulose 6-phosphate + 0.00212606 prot_pool => D-Allose 6-phosphate in the cytosol. Allose 6-phosphate isomerase (reversible) (EC 5.3.1.6), encoded by rpiB.
- D-Allose 6-phosphate + 0.731922 prot_pool => Allulose 6-phosphate in the cytosol. Allose 6-phosphate isomerase (EC 5.3.1.6), encoded by rpiB.
- Allulose 6-phosphate + 0.720937 prot_pool => D-Fructose 6-phosphate in the cytosol. Allulose 6-phosphate epimerase (EC 5.1.3.-), encoded by alsE.
- D-Fructose 6-phosphate + H+ + NADH + 0.086572 prot_pool => D-Mannitol 1-phosphate + NAD+ in the cytosol. Mannitol-1-phosphate 5-dehydrogenase (reversible) (EC 1.1.1.17), encoded by mtlD.
- D-Mannitol 1-phosphate + NAD+ + 1.07807 prot_pool => D-Fructose 6-phosphate + H+ + NADH in the cytosol. Mannitol-1-phosphate 5-dehydrogenase (EC 1.1.1.17), encoded by mtlD.
- D-Fructose 6-phosphate + 0.0844169 prot_pool => D-Mannose 6-phosphate in the cytosol. Mannose-6-phosphate isomerase (reversible) (EC 5.3.1.8), encoded by manA.
- D-Mannose 6-phosphate + 0.000505426 prot_pool => D-Fructose 6-phosphate in the cytosol. Mannose-6-phosphate isomerase (EC 5.3.1.8), encoded by manA.
- D-Fructose 6-phosphate + H+ + NADH + 0.0220465 prot_pool => NAD+ + D-Sorbitol 6-phosphate in the cytosol. Sorbitol-6-phosphate dehydrogenase (reversible) (EC 1.1.1.140), encoded by srlD.
- NAD+ + D-Sorbitol 6-phosphate + 0.0220465 prot_pool => D-Fructose 6-phosphate + H+ + NADH in the cytosol. Sorbitol-6-phosphate dehydrogenase (EC 1.1.1.140), encoded by srlD.
- D-Mannose 6-phosphate + 0.10391 prot_pool => D-Mannose 1-phosphate in the cytosol. Phosphomannomutase (reversible) (EC 5.4.2.8), encoded by cpsG.
- D-Mannose 1-phosphate + 3.1858 prot_pool => D-Mannose 6-phosphate in the cytosol. Phosphomannomutase (EC 5.4.2.8), encoded by cpsG.
- D-Fructose + 2.76344 prot_pool => D-Glucose in the cytosol. Xylose isomerase (reversible) (EC 5.3.1.5), encoded by xylA.
- Maltose + Maltotetraose + 0.0513092 prot_pool => D-Glucose + Maltopentaose in the cytosol. Amylomaltase (maltotetraose) (EC 2.4.1.25), encoded by malQ.
- Maltose + Maltopentaose + 0.0662808 prot_pool => D-Glucose + Maltohexaose in the cytosol. Amylomaltase (maltopentaose) (EC 2.4.1.25), encoded by malQ.
- H2O + Maltohexaose + 0.0219429 prot_pool => D-Glucose + Maltopentaose in the cytosol. Maltodextrin glucosidase (maltohexaose) (EC 3.2.1.20), encoded by malZ.
- H2O + Maltopentaose + 0.0236766 prot_pool => D-Glucose + Maltotetraose in the cytosol. Maltodextrin glucosidase (maltopentaose) (EC 3.2.1.20, 3.2.1.74), encoded by malZ.
- H2O + Maltotetraose + 0.036391 prot_pool => D-Glucose + Maltotriose in the cytosol. Maltodextrin glucosidase (maltotetraose), encoded by malZ.
- H2O + Maltotriose + 0.0192938 prot_pool => D-Glucose + Maltose in the cytosol. Maltodextrin glucosidase (maltotriose) (EC 3.2.1.20), encoded by malZ.
- D-Glucose 1-phosphate + Maltotetraose + 0.661711 prot_pool => Maltopentaose + Phosphate in the cytosol. Maltodextrin phosphorylase (maltopentaose) (reversible) (EC 2.4.1.1), encoded by malP.
- Maltopentaose + Phosphate + 0.497921 prot_pool => D-Glucose 1-phosphate + Maltotetraose in the cytosol. Maltodextrin phosphorylase (maltopentaose) (EC 2.4.1.1), encoded by malP.
- D-Glucose 1-phosphate + Maltopentaose + 0.743935 prot_pool => Maltohexaose + Phosphate in the cytosol. Maltodextrin phosphorylase (maltohexaose) (reversible) (EC 2.4.1.1), encoded by malP.
- Maltohexaose + Phosphate + 0.497921 prot_pool => D-Glucose 1-phosphate + Maltopentaose in the cytosol. Maltodextrin phosphorylase (maltohexaose) (EC 2.4.1.1), encoded by malP.
- D-Glucose 1-phosphate + Maltohexaose + 0.646401 prot_pool => Maltoheptaose + Phosphate in the cytosol. Maltodextrin phosphorylase (maltoheptaose) (reversible) (EC 2.4.1.1), encoded by malP.
- H2O + Maltoheptaose + 0.018802 prot_pool => D-Glucose + Maltohexaose in the cytosol. Maltodextrin glucosidase (maltoheptaose) (EC 3.2.1.20), encoded by malZ.
- Maltoheptaose + Phosphate + 0.770869 prot_pool => D-Glucose 1-phosphate + Maltohexaose in the cytosol. Maltodextrin phosphorylase (maltoheptaose) (EC 2.4.1.1), encoded by malP.
- D-Glucose 1-phosphate + UDPgalactose + 0.0141189 prot_pool => Alpha-D-Galactose 1-phosphate + UDPglucose in the cytosol. UDPglucose--hexose-1-phosphate uridylyltransferase (reversible) (EC 2.7.7.12), encoded by galT.
- ADP + Alpha-D-Galactose 1-phosphate + H+ + 23.0233 prot_pool => ATP + D-Galactose in the cytosol. Galactokinase (reversible) (EC 2.7.1.6), encoded by galK.
- ATP + D-Galactose + 0.078847 prot_pool => ADP + Alpha-D-Galactose 1-phosphate + H+ in the cytosol. Galactokinase (EC 2.7.1.6), encoded by galK.
- Alpha-D-Galactose 1-phosphate + UDPglucose + 0.0141189 prot_pool => D-Glucose 1-phosphate + UDPgalactose in the cytosol. UDPglucose--hexose-1-phosphate uridylyltransferase (EC 2.7.7.12), encoded by galT.
- UDPgalactose + 0.0207028 prot_pool => UDPglucose in the cytosol. UDPglucose 4-epimerase (reversible) (EC 5.1.3.2), encoded by galE.
- D-Glucose 6-phosphate + UDPglucose + 2.03999 prot_pool => H+ + Alpha,alpha'-Trehalose 6-phosphate + UDP in the cytosol. Alpha,alpha-trehalose-phosphate synthase (UDP-forming) (EC 2.4.1.15), encoded by otsA.
- H2O + Alpha,alpha'-Trehalose 6-phosphate + 0.138537 prot_pool => D-Glucose 6-phosphate + D-Glucose in the cytosol. Trehalose-6-phosphate hydrolase (EC 3.2.1.93, 3.2.1.122), encoded by treC.
- D-Glucose 6-phosphate + L-Lysine + 3.03899 prot_pool => Fructoselysine Phosphate + H2O in the cytosol. Fructoselysine phosphate deglycase (reversible), encoded by frlB.
- Fructoselysine Phosphate + H2O + 2.32155 prot_pool => D-Glucose 6-phosphate + L-Lysine in the cytosol. Fructoselysine phosphate deglycase, encoded by frlB.
- H2O + Alpha,alpha'-Trehalose 6-phosphate + 0.55508 prot_pool => Phosphate + Trehalose in the cytosol. Trehalose-phosphatase (EC 3.1.3.12), encoded by otsB.
- H2O + Trehalose + 0.0889126 prot_pool => 2 D-Glucose in the cytosol. Alpha,alpha-trehalase (EC 3.2.1.28), encoded by treF.
- UDPglucose + 0.00831927 prot_pool => UDPgalactose in the cytosol. UDPglucose 4-epimerase (EC 5.1.3.2), encoded by galE.
- 1,4-alpha-D-glucan [periplasm] + 0.00449389 prot_pool [cytosol] => Maltohexaose [periplasm]. Alpha-amylase (periplasm), encoded by malS.
- N-acetylmuramate 6-phosphate + H2O + 1.52144 prot_pool => N-Acetyl-D-glucosamine 6-phosphate + D-Lactate in the cytosol. N-acetylmuramate 6-phosphate hydrolase (EC 4.2.1.126), encoded by murQ.
- N-Acetyl-D-glucosamine 6-phosphate + H2O + 0.141956 prot_pool => Acetate + D-Glucosamine 6-phosphate in the cytosol. N-acetylglucosamine-6-phosphate deacetylase (EC 3.5.1.25), encoded by nagA.
- D-Glucosamine 6-phosphate + H2O + 0.00459475 prot_pool => D-Fructose 6-phosphate + Ammonium in the cytosol. Glucosamine-6-phosphate deaminase (EC 3.5.99.6), encoded by nagB.
- N-Acetyl-D-glucosamine 6-phosphate + 0.748817 prot_pool => N-Acetyl-D-mannosamine 6-phosphate in the cytosol. N-acetylmannosamine 6-phosphate epimerase (reversible) (EC 5.1.3.9), encoded by nanE.
- N-Acetyl-D-mannosamine 6-phosphate + 0.916052 prot_pool => N-Acetyl-D-glucosamine 6-phosphate in the cytosol. N-acetylmannosamine 6-phosphate epimerase (EC 5.1.3.9), encoded by nanE.
- N-Acetylneuraminate + 0.748232 prot_pool => N-Acetyl-D-mannosamine + Pyruvate in the cytosol. N-Acetylneuraminate lyase (EC 4.1.3.3), encoded by nanA.
- N-Acetyl-D-mannosamine + ATP + 0.120782 prot_pool => N-Acetyl-D-mannosamine 6-phosphate + ADP + H+ in the cytosol. N-acetyl-D-mannosamine kinase (EC 2.7.1.60), encoded by nanK.
- Adenosine + H2O + 0.522816 prot_pool => Adenine + D-Ribose in the cytosol. Adenosine hydrolase (EC 3.2.2.8, 3.2.2.7, 3.2.2.1), encoded by rihC.
- ATP + D-Ribose + 0.187612 prot_pool => ADP + H+ + Alpha-D-Ribose 5-phosphate in the cytosol. Ribokinase (EC 2.7.1.15), encoded by rbsK.
- Alpha-D-Ribose 5-phosphate + 0.113212 prot_pool => Alpha-D-Ribose 1-phosphate in the cytosol. Phosphopentomutase (reversible) (EC 5.4.2.7, 5.4.2.2), encoded by deoB.
- Alpha-D-Ribose 1-phosphate + 0.113212 prot_pool => Alpha-D-Ribose 5-phosphate in the cytosol. Phosphopentomutase (EC 5.4.2.7, 5.4.2.2), encoded by deoB.
- ATP + Alpha-D-Ribose 1-phosphate => ADP + H+ + D-Ribose 1,5-bisphosphate in the cytosol. Ribose 1-phosphokinase, no gene assigned.
- ATP + D-Ribose 1,5-bisphosphate + 1.77134 prot_pool => ADP + 5-Phospho-alpha-D-ribose 1-diphosphate in the cytosol. Ribose-1,5-bisphosphokinase (EC 2.7.4.23), encoded by phnN.
- Butanal + H2O + NAD+ => Butyrate (n-C4:0) + 2 H+ + NADH in the cytosol. Aldehyde dehydrogenase (butanal, NAD), no gene assigned.
- D-Allose + ATP + 0.199888 prot_pool => ADP + D-Allose 6-phosphate + H+ in the cytosol. Allose kinase (EC 2.7.1.55), encoded by alsK.
- ATP + Methylphosphonic acid + 1.40451 prot_pool => Adenine + ?-D-ribose-1-methylphosphonate-5-triphosphate in the cytosol. ?-D-ribose 1-methylphosphonate 5-triphosphate synthase, encoded by phnL and phnH and phnI and phnG.
- H2O + ?-D-ribose-1-methylphosphonate-5-triphosphate + 0.00782134 prot_pool => H+ + Diphosphate + ?-D-ribose-1-methylphosphonate 5-phosphate in the cytosol. RPnTP hydrolase, encoded by phnM.
- ?-D-ribose-1-methylphosphonate 5-phosphate + 0.0645681 prot_pool => Methane + 5-phospho-?-D-ribose 1,2-cyclic phosphate in the cytosol. Carbon-phosphorous lyase, encoded by phnJ.
- H2O + 5-phospho-?-D-ribose 1,2-cyclic phosphate + 1.88672 prot_pool => H+ + D-Ribose 1,5-bisphosphate in the cytosol. 5-phospho-?-D-ribosyl 1,2-cyclic phosphate phosphodiesterase, encoded by phnP.
- L-ascorbate-6-phosphate + H2O + 1.28021 prot_pool => 3-keto-L-gulonate-6-phosphate + H+ in the cytosol. L-ascorbate 6-phosphate lactonase (EC 3.1.1.-), encoded by ulaG.
- Cholate c + NAD+ + 0.0492623 prot_pool => 3?,12?-dihydroxy-7-oxo-5?-cholan-24-oate + H+ + NADH in the cytosol. 7-?-hydroxysteroid dehydrogenase, encoded by hdhA.
- Trans-Cinnamate + H+ + NADH + O2 + 0.1958 prot_pool => Cis-3-(3-carboxyethenyl)-3,5-cyclohexadiene-1,2-diol + NAD+ in the cytosol. Cinnamate dioxygenase (EC 1.14.12.19), encoded by hcaD and hcaE and hcaC and hcaF.
- Cis-3-(3-carboxyethenyl)-3,5-cyclohexadiene-1,2-diol + NAD+ + 2.25559 prot_pool => 2,3-dihydroxicinnamic acid + H+ + NADH in the cytosol. 2,3-dihydroxycinnamate dehydrogenase (EC 1.3.1.87), encoded by hcaB.